Transport in Gardnerella vaginalis
Subsystem of 2702.99 (emmamglass/bacterialvaginosis_interactions), a genome-scale metabolic model of Gardnerella vaginalis. It holds 63 reactions.
The model file names no subsystems; reactions are grouped by the subsystem or pathway that their identifiers have in BiGG, VMH, KEGG or MetaCyc, so a group may be only a fragment of its pathway.

reaction | equation | compartment | EC | gene rule | PMID
rxn08186_c: calcium (Ca+2) transport via diffusion (extracellular to periplasm) | Ca2+ [extracellular] ⇌ Ca2+ [cytosol] | several | - | - | -
rxn29219_c: TRANS-RXN0-479.cp | Selenite [extracellular] + H2O [extracellular] + ATP [cytosol] ⇌ ADP [cytosol] + Phosphate [cytosol] + H+ [cytosol] + Selenite [cytosol] | several | - | - | -
rxn32282_c: - | Malonyl-CoA [extracellular] ⇌ Malonyl-CoA [cytosol] | several | - | - | -
rxn08947_c: manganese transport in via permease (no H+) | Mn2+ [extracellular] ⇌ Mn2+ [cytosol] | several | - | - | -
rxn13121_c: Transport of dethiobiotin, mitochondrial | Dethiobiotin [extracellular] ⇌ Dethiobiotin [cytosol] | several | - | - | -
rxn09716_c: Quinolinate reversible mitochondrial transport | Quinolinate [extracellular] ⇌ Quinolinate [cytosol] | several | - | - | -
rxn12811_c: sulfate transport via sodium symport | Sulfate [extracellular] + 2 Na+ [extracellular] ⇌ 2 Na+ [cytosol] + Sulfate [cytosol] | several | - | - | -
rxn13703_c: Fe (III) Reductase (methylmenaquinone 7: 2H per 2 e-) | 2 fe3 [extracellular] + methymenaquinol 7 [extracellular] ⇌ 2 Fe2+ [cytosol] + methylmenaquinone 7 [cytosol] + 2 H+ [cytosol] | several | - | - | -
rxn13746_c: Sulfite Reductase (methylmenaquinone) | Sulfite [extracellular] + 3 methymenaquinol 7 [extracellular] ⇌ 3 H2O [cytosol] + H2S [cytosol] + 3 methylmenaquinone 7 [cytosol] | several | - | - | -
rxn13679_c: Co(III) Reductase: S. oneidensis | methymenaquinol 7 [extracellular] + 2 Co3+ [extracellular] ⇌ 2 H+ [cytosol] + 2 Co2+ [cytosol] + methylmenaquinone 7 [cytosol] | several | - | - | -
rxn08240_c: cobalt (Co+2) transport out via proton antiport (periplasm) | H+ [extracellular] + Co2+ [extracellular] ⇌ H+ [cytosol] + Co2+ [cytosol] | several | - | - | -
rxn13752_c: Tetrathionate Reductase | Tetrathionate [extracellular] + methymenaquinol 7 [extracellular] ⇌ 2 H2S2O3 [cytosol] + methylmenaquinone 7 [cytosol] | several | - | - | -
rxn32646_c: Intracellular_FADH2_transport | FADH2 [extracellular] ⇌ FADH2 [cytosol] | several | - | - | -
rxn09342_c: UDP-N-acetyl-D-glucosamine transport via diffusion (extracellular to periplasm) | UDP-N-acetylglucosamine [extracellular] ⇌ UDP-N-acetylglucosamine [cytosol] | several | - | - | -
rxn09639_c: squalene endoplamic reticular transport | Supraene [extracellular] ⇌ Supraene [cytosol] | several | - | - | -
rxn08533_c: Fructoselysine transport via proton symport (periplasm) | H+ [extracellular] + fructoselysine [extracellular] ⇌ H+ [cytosol] + fructoselysine [cytosol] | several | - | - | -
rxn08534_c: fructoselysine transporter via diffusion (extracellular) | fructoselysine [extracellular] ⇌ fructoselysine [cytosol] | several | - | - | -
rxn12789_c: catechol transport via diffusion (extracellular to periplasm) | Catechol [extracellular] ⇌ Catechol [cytosol] | several | - | - | -
rxn32377_c: Acyl-[acyl-carrier-protein] transporter | hexadecanoyl-acp [extracellular] ⇌ hexadecanoyl-acp [cytosol] | several | - | - | -
rxn34088_c: JM_Cre_733 | Citrate [extracellular] + Oxaloacetate [extracellular] + H+ [extracellular] ⇌ Citrate [cytosol] + Oxaloacetate [cytosol] + H+ [cytosol] | several | - | - | -
rxn09836_c: malate/oxaloacetate shuttle | L-Malate [extracellular] + Oxaloacetate [extracellular] ⇌ Oxaloacetate [cytosol] + L-Malate [cytosol] | several | - | - | -
rxn13096_c: Mitochondrial thiamine pyrophosphate carrier 1 | TPP [extracellular] ⇌ TPP [cytosol] | several | - | - | -
rxn09851_c: fatty acid peroxisomal transport via ABC system | Tetradecenoyl-CoA [extracellular] + H2O [extracellular] + ATP [cytosol] ⇌ Tetradecenoyl-CoA [cytosol] + ADP [cytosol] + Phosphate [cytosol] + H+ [cytosol] | several | - | - | -
rxn30267_c: Dipeptide transport (ala-leu) | L-ala-L-leu [extracellular] ⇌ L-ala-L-leu [cytosol] | several | - | - | -
rxn08009_c: LalaDgluMdapDala (pentapeptide) transport via diffusion (extracellular to periplasm) | L-alanine-D-glutamate-meso-2,6-diaminoheptanedioate-D-alanine [extracellular] ⇌ L-alanine-D-glutamate-meso-2,6-diaminoheptanedioate-D-alanine [cytosol] | several | - | - | -
rxn09732_c: all-trans-Octaprenyl diphosphate | Farnesylfarnesylgeraniol [extracellular] ⇌ Farnesylfarnesylgeraniol [cytosol] | several | - | - | -
rxn30269_c: Dipeptide transport (ala-gln) | L-ala-L-gln [extracellular] ⇌ L-ala-L-gln [cytosol] | several | - | - | -
rxn30265_c: Dipeptide transport (ala-his) | L-ala-L-his [extracellular] ⇌ L-ala-L-his [cytosol] | several | - | - | -
rxn08303_c: dAMP transport via diffusion (extracellular to periplasm) | dAMP [extracellular] ⇌ dAMP [cytosol] | several | - | - | -
rxn29313_c: Trans-Rxnbwi-115486.Ce.Maizeexp.D-Ala-D-Ala_D-Ala-D-Ala | Ala-Ala [extracellular] ⇌ Ala-Ala [cytosol] | several | - | - | -
rxn09842_c: fatty acid peroxisomal transport | tetracosanoate [extracellular] ⇌ tetracosanoate [cytosol] | several | - | - | -
rxn08098_c: D-alanyl-D-alanine (DalaDala) transport via ABC system (periplasm) | Ala-Ala [extracellular] + H2O [extracellular] + ATP [cytosol] → ADP [cytosol] + Phosphate [cytosol] + H+ [cytosol] + Ala-Ala [cytosol] | several | 3.6.3.23 | - | -
rxn18509_c: ATP phosphohydrolase (disaccharide-importing) | Cellotetraose [extracellular] + H2O [extracellular] + ATP [cytosol] → ADP [cytosol] + Phosphate [cytosol] + H+ [cytosol] + Cellotetraose [cytosol] | several | 3.6.3.18 | - | -
rxn30281_c: Dipeptide transport (met-ala) | L-met-L-ala [extracellular] ⇌ L-met-L-ala [cytosol] | several | - | - | -
rxn29220_c: TRANS-RXN0-480.cp | Selenocysteine [extracellular] ⇌ Selenocysteine [cytosol] | several | - | - | -
rxn10604_c: sulfate transport exchange via proton symport | H+ [extracellular] + Sulfite [extracellular] ⇌ H+ [cytosol] + Sulfite [cytosol] | several | - | - | -
rxn13152_c: Acyl-[acyl-carrier-protein] transporter, mitochondrial | Acetyl-ACP [extracellular] ⇌ Acetyl-ACP [cytosol] | several | - | - | -
rxn13290_c: farnesyl diphosphate transport (mitochondrial) | Farnesyldiphosphate [extracellular] ⇌ Farnesyldiphosphate [cytosol] | several | - | - | -
rxn05616_c: magnesium transport in/out via permease (no H+) | Mg [extracellular] ⇌ Mg [cytosol] | several | 1.A.35.-.- | - | -
rxn11316_c: rxn11316 | 3-Methyl-2-oxobutanoate [extracellular] ⇌ 3-Methyl-2-oxobutanoate [cytosol] | several | - | - | -
rxn13396_c: sphinganine 1-phosphate endoplasmic reticular transport | Sphinganine 1-phosphate [extracellular] ⇌ Sphinganine 1-phosphate [cytosol] | several | - | - | -
rxn09190_c: L-Prolinylglycine transport via diffusion (extracellular to periplasm) | L-Prolinylglycine [extracellular] ⇌ L-Prolinylglycine [cytosol] | several | - | - | -
rxn09789_c: 5-Methyltetrahydrofolate mitochondrial transport via diffusion | 5-Methyltetrahydrofolate [extracellular] ⇌ 5-Methyltetrahydrofolate [cytosol] | several | - | - | -
rxn08233_c: Chloride/Proton Antiport | 2 Cl- [extracellular] + H+ [extracellular] ⇌ H+ [cytosol] + 2 Cl- [cytosol] | several | - | - | -
rxn09798_c: 3-Methyl-2-oxopentanoate transport, diffusion, mitochondrial | 3MOP [extracellular] ⇌ 3MOP [cytosol] | several | - | - | -
rxn09306_c: L-threonine  via sodium symport (periplasm) | L-Threonine [extracellular] + Na+ [extracellular] ⇌ L-Threonine [cytosol] + Na+ [cytosol] | several | - | - | -
rxn44825_c: Cotransport of L-histidine and H+ | 2 H+ [extracellular] + 2 L-Histidine [extracellular] ⇌ 2 H+ [cytosol] + 2 L-Histidine [cytosol] | several | - | - | -
rxn40745_c: Cotransport of L-phenylalanine and H+ | 2 L-Phenylalanine [extracellular] + 2 H+ [extracellular] ⇌ 2 L-Phenylalanine [cytosol] + 2 H+ [cytosol] | several | - | - | -
rxn42058_c: Cotransport of L-glycine and H+ | 2 Glycine [extracellular] + 2 H+ [extracellular] ⇌ 2 Glycine [cytosol] + 2 H+ [cytosol] | several | - | - | -
rxn05244_c: Trans-Rxnbwi-115637.Ce.Maizeexp.Ile_Ile | H+ [extracellular] + L-Isoleucine [extracellular] ⇌ H+ [cytosol] + L-Isoleucine [cytosol] | several | - | - | -
rxn09865_c: aspartate-glutamate peroxisomal shuttle | L-Glutamate [extracellular] + L-Aspartate [extracellular] ⇌ L-Glutamate [cytosol] + L-Aspartate [cytosol] | several | - | - | -
rxn32502_c: - | L-Glutamate [extracellular] + L-Proline [extracellular] ⇌ L-Glutamate [cytosol] + L-Proline [cytosol] | several | - | - | -
rxn05222_c: tryptophan uptake | L-Tryptophan [extracellular] ⇌ L-Tryptophan [cytosol] | several | - | - | -
rxn05305_c: L-Lysine Transport Out Via Proton Antiport Reversible | L-Lysine [extracellular] + H+ [extracellular] ⇌ L-Lysine [cytosol] + H+ [cytosol] | several | - | - | -
rxn47859_c: Cotransport of L-alanine and H+ | 2 L-Alanine [extracellular] + 2 H+ [extracellular] ⇌ 2 L-Alanine [cytosol] + 2 H+ [cytosol] | several | - | - | -
rxn05220_c: Trans-Rxnbwi-115362.Ce.Maizeexp.Asn_Asn | L-Asparagine [extracellular] ⇌ L-Asparagine [cytosol] | several | - | - | -
rxn27379_c: sodium independent glutamine/arginine exchange | L-Arginine [extracellular] + L-Glutamine [extracellular] ⇌ L-Arginine [cytosol] + L-Glutamine [cytosol] | several | - | - | -
rxn47074_c: Cotransport of L-cysteine and H+ | 2 H+ [extracellular] + 2 L-Cysteine [extracellular] ⇌ 2 H+ [cytosol] + 2 L-Cysteine [cytosol] | several | - | - | -
rxn42988_c: Cotransport of L-serine and H+ | 2 L-Serine [extracellular] + 2 H+ [extracellular] ⇌ 2 L-Serine [cytosol] + 2 H+ [cytosol] | several | - | - | -
rxn05669_c: Trans-Rxnbwi-115637.Ce.Maizeexp.Val_Val | H+ [extracellular] + L-Valine [extracellular] ⇌ H+ [cytosol] + L-Valine [cytosol] | several | - | - | -
rxn46214_c: Cotransport of L-leucine and H+ | 2 H+ [extracellular] + 2 L-Leucine [extracellular] ⇌ 2 H+ [cytosol] + 2 L-Leucine [cytosol] | several | - | - | -
rxn05301_c: Trans-Rxnbwi-115637.Ce.Maizeexp.Tyr_Tyr | L-Tyrosine [extracellular] + H+ [extracellular] ⇌ H+ [cytosol] + L-Tyrosine [cytosol] | several | 2.A.3.1.- | - | -
rxn47471_c: Cotransport of L-methionine and H+ | 2 L-Methionine [extracellular] + 2 H+ [extracellular] ⇌ 2 L-Methionine [cytosol] + 2 H+ [cytosol] | several | - | - | -